. (ModelSEED/MicrobiomeNotebooks): Pyruvate metabolism
Organism: an organism or community that the file does not name
9 reactions and 7 genes.
The model file names no subsystems; reactions are grouped by the subsystem or pathway that their identifiers have in BiGG, VMH, KEGG or MetaCyc, so a group may be only a fragment of its pathway.

- NAD + D-Lactate ⇌ NADH + Pyruvate + H+ in the cytosol. (R)-Lactate:NAD+ oxidoreductase (EC 1.1.1.28), encoded by BGDBBA_00120.
- ATP + Phosphate + Pyruvate → PPi + AMP + Phosphoenolpyruvate + 2 H+ in the cytosol. ATP:pyruvate,phosphate phosphotransferase (EC 2.7.9.1), encoded by BGDBBA_08445.
- H2O + CO2 + Phosphoenolpyruvate → Phosphate + Oxaloacetate + H+ in the cytosol. phosphate:oxaloacetate carboxy-lyase (adding phosphate;phosphoenolpyruvate-forming) (EC 4.1.1.31), no gene assigned.
- Oxaloacetate + H+ → CO2 + Pyruvate in the cytosol. oxaloacetate carboxy-lyase (pyruvate-forming) (EC 1.1.1.38, 1.1.1.40, 4.1.1.112), encoded by BGDBBA_08920 and BGDBBA_08925.
- CoA + Pyruvate → Acetyl-CoA + Formate in the cytosol. Acetyl-CoA:formate C-acetyltransferase (EC 2.3.1.54), encoded by BGDBBA_06565.
- NAD + L-Malate → NADH + CO2 + Pyruvate in the cytosol. (S)-malate:NAD+ oxidoreductase (decarboxylating) (EC 1.1.1.38, 1.1.1.39), encoded by BGDBBA_01055.
- NADP + L-Malate → NADPH + CO2 + Pyruvate in the cytosol. (S)-Malate:NADP+ oxidoreductase(oxaloacetate-decarboxylating) (EC 1.1.1.40), encoded by BGDBBA_01055.
- (R)-S-Lactoylglutathione ⇌ GSH + 2-Oxopropanal in the cytosol. (R)-S-Lactoylglutathione methylglyoxal-lyase (isomerizing) (EC 4.4.1.5), encoded by BGDBBA_11430.
- FAD + H+ + L-Malate → Oxaloacetate + FADH2 in the cytosol. (S)-Malate:(acceptor) oxidoreductase (EC 1.1.5.4), no gene assigned.

Genes: BGDBBA_08920, BGDBBA_08925, BGDBBA_00120, BGDBBA_08445, BGDBBA_01055, BGDBBA_06565, BGDBBA_11430